Proteasome - Streptomyces malaysiensis subsp. malaysiensis CGMCC0516
KEGG pathway sauo03050
Organism: Streptomyces malaysiensis subsp. malaysiensis CGMCC0516 (Prokaryotes > Bacteria > Actinomycetota > Streptomyces)
The steps and any description are KEGG's general ones. This genome's genes are matched to them by orthology.
Only part of this genome's gene assignments is listed here.
Class: Genetic Information Processing > Folding, sorting and degradation

The proteasome is a protein-destroying apparatus involved in many essential cellular functions, such as regulation of cell cycle, cell differentiation, signal transduction pathways, antigen processing for appropriate immune responses, stress signaling, inflammatory responses, and apoptosis. It is capable of degrading a variety of cellular proteins in a rapid and timely fashion and most substrate proteins are modified by ubiquitin before their degradation by the proteasome. The proteasome is a large protein complex consisting of a proteolytic core called the 20S particle and ancillary factors that regulate its activity in various ways. The most common form is the 26S proteasome containing one 20S core particle and two 19S regulatory particles that enable the proteasome to degrade ubiquitinated proteins by an ATP-dependent mechanism. Another form is the immunoproteasome containing two 11S regulatory particles, PA28 alpha and PA28 beta, which are induced by interferon gamma under the conditions of intensified immune response. Other regulatory particles include PA28 gamma and PA200. Although PA28 gamma also belongs to a family of activators of the 20S proteasome, it is localized within the nucleus and forms a homoheptamer. PA28 gamma has been implicated in the regulation of cell cycle progression and apoptosis. PA200 has been identified as a large nuclear protein that stimulates proteasomal hydrolysis of peptides.

## Genes
* BV401_11030: proteasome subunit alpha [K03432; EC 3.4.25.1]
* BV401_11035: proteasome subunit beta [K03433; EC 3.4.25.1]
